Glycine, serine and threonine metabolism in Amphibacillus xylanus NBRC 15112
Subsystem of KBase model GCF_000307165.1, a genome-scale metabolic model of Amphibacillus xylanus NBRC 15112. It holds 14 reactions and 16 genes.
The model file names no subsystems; reactions are grouped by the subsystem or pathway that their identifiers have in BiGG, VMH, KEGG or MetaCyc, so a group may be only a fragment of its pathway.

1. ATP:L-aspartate 4-phosphotransferase, EC 2.7.2.4
   ATP + L-Aspartate <=> ADP + 4-Phospho-L-aspartate  (cytosol)
   Genes: AXY_RS06120 and AXY_RS07395
   KEGG R00480

2. L-Aspartate-4-semialdehyde:NADP+ oxidoreductase (phosphorylating), EC 1.2.1.11
   NADPH + H+ + 4-Phospho-L-aspartate => NADP + Phosphate + L-Aspartate4-semialdehyde  (cytosol)
   Genes: AXY_RS07400
   KEGG R02291

3. L-Homoserine:NAD+ oxidoreductase, EC 1.1.1.3
   NAD + L-Homoserine <=> NADH + H+ + L-Aspartate4-semialdehyde  (cytosol)
   Genes: AXY_RS04355
   KEGG R01773

4. L-Homoserine:NADP+ oxidoreductase, EC 1.1.1.3
   NADP + L-Homoserine <=> NADPH + H+ + L-Aspartate4-semialdehyde  (cytosol)
   Genes: AXY_RS04355
   KEGG R01775

5. ATP:L-homoserine O-phosphotransferase, EC 2.7.1.39
   ATP + L-Homoserine <=> ADP + H+ + O-Phospho-L-homoserine  (cytosol)
   Genes: AXY_RS04365
   KEGG R01771

6. O-phospho-L-homoserine phosphate-lyase (adding water;L-threonine-forming), EC 4.2.3.1, 4.2.99.2
   H2O + O-Phospho-L-homoserine => Phosphate + L-Threonine  (cytosol)
   Genes: AXY_RS04360
   KEGG R01466

7. L-threonine ammonia-lyase (2-oxobutanoate-forming), EC 4.3.1.19
   L-Threonine => NH3 + 2-Oxobutyrate  (cytosol)
   Genes: AXY_RS06850
   KEGG R00996

8. 3-Phospho-D-glycerate:NAD+ 2-oxidoreductase, EC 1.1.1.95
   NAD + 3-Phosphoglycerate <=> NADH + H+ + 3-Phosphonooxypyruvate  (cytosol)
   Genes: AXY_RS12020 and AXY_RS02740 and AXY_RS03305
   KEGG R01513

9. 3-Phosphoserine:2-oxoglutarate aminotransferase, EC 2.6.1.52
   2-Oxoglutarate + phosphoserine <=> L-Glutamate + 3-Phosphonooxypyruvate  (cytosol)
   Genes: AXY_RS11020
   KEGG R04173

10. L-serine ammonia-lyase, EC 4.2.1.13, 4.3.1.17, 4.3.1.19
   L-Serine <=> NH3 + Pyruvate  (cytosol)
   Genes: AXY_RS01585
   KEGG R00220

11. dihydrolipoylprotein:NAD+ oxidoreductase, EC 1.8.1.4
   NAD + Dihydrolipolprotein <=> NADH + H+ + Lipoylprotein  (cytosol)
   Genes: AXY_RS04205 or AXY_RS04205
   KEGG R03815

12. 5,10-Methylenetetrahydrofolate:glycine hydroxymethyltransferase, EC 2.1.2.1
   H2O + Glycine + 5-10-Methylenetetrahydrofolate <=> L-Serine + Tetrahydrofolate  (cytosol)
   Genes: AXY_RS10380
   KEGG R00945

13. L-serine hydro-lyase [adding 1-C-(indol-3-yl)glycerol 3-phosphate; L-tryptophan and glyceraldehyde-3-phosphate-forming], EC 4.2.1.20
   L-Serine + Indoleglycerol phosphate => H2O + L-Tryptophan + Glyceraldehyde3-phosphate  (cytosol)
   Genes: AXY_RS10660 and AXY_RS10655
   KEGG R02722

14. S-aminomethyldihydrolipoylprotein:(6S)-tetrahydrofolate aminomethyltransferase (ammonia-forming), EC 2.1.2.10
   Tetrahydrofolate + S-Aminomethyldihydrolipoylprotein => NH3 + 5-10-Methylenetetrahydrofolate + Dihydrolipolprotein  (cytosol)
   Genes: AXY_RS04205
   KEGG R04125